One subsystem of YK0001 (franciscozorrilla/melanie_screen_GEMs), a genome-scale metabolic model of an organism or community that the file does not name: 15 reactions and 10 genes.
The model file names no subsystems; reactions are grouped by the subsystem or pathway that their identifiers have in BiGG, VMH, KEGG or MetaCyc, so a group may be only a fragment of its pathway.

1. Acetolactate synthase, EC 2.2.1.6
   H+ + 2 Pyruvate => (S)-2-Acetolactate + CO2  (cytosol)
   Genes: NZ_CP059048_1_1115 or NZ_CP059048_1_1153 or (NZ_CP059048_1_1153 and NZ_CP059048_1_1154)

2. Ketol-acid reductoisomerase (2,3-dihydroxy-3-methylbutanoate), EC 1.1.1.86
   (R)-2,3-Dihydroxy-3-methylbutanoate + Nicotinamide adenine dinucleotide phosphate <=> (S)-2-Acetolactate + H+ + Nicotinamide adenine dinucleotide phosphate - reduced  (cytosol)
   Genes: NZ_CP059048_1_1155

3. Isoleucine transaminase, EC 2.6.1.42
   2-Oxoglutarate + L-Isoleucine <=> (S)-3-Methyl-2-oxopentanoate + L-Glutamate  (cytosol)
   Genes: NZ_CP059048_1_1269

4. Leucine transaminase, EC 2.6.1.67
   2-Oxoglutarate + L-Leucine <=> 4-Methyl-2-oxopentanoate + L-Glutamate  (cytosol)
   Genes: NZ_CP059048_1_1269

5. Valine transaminase, EC 2.6.1.6
   2-Oxoglutarate + L-Valine <=> 3-Methyl-2-oxobutanoate + L-Glutamate  (cytosol)
   Genes: NZ_CP059048_1_1269

6. 2-isopropylmalate synthase, EC 2.3.3.13
   3-Methyl-2-oxobutanoate + Acetyl-CoA + H2O => 3-Carboxy-3-hydroxy-4-methylpentanoate + Coenzyme A + H+  (cytosol)
   Genes: NZ_CP059048_1_1147

7. 2-isopropylmalate hydratase, EC 4.2.1.33
   2-Isopropylmaleate + H2O <=> 3-Carboxy-3-hydroxy-4-methylpentanoate  (cytosol)
   Genes: NZ_CP059048_1_1149 and NZ_CP059048_1_1150

8. Valine dehydrogenase, EC 1.4.1.23, 1.4.1.9
   H2O + Nicotinamide adenine dinucleotide + L-Valine <=> 3-Methyl-2-oxobutanoate + H+ + Nicotinamide adenine dinucleotide - reduced + Ammonium  (cytosol)

9. 3-isopropylmalate dehydrogenase, EC 1.1.1.85
   3-Carboxy-2-hydroxy-4-methylpentanoate + Nicotinamide adenine dinucleotide => 3-Carboxy-4-methyl-2-oxopentanoate + H+ + Nicotinamide adenine dinucleotide - reduced  (cytosol)
   Genes: NZ_CP059048_1_1148

10. 2-Oxo-4-methyl-3-carboxypentanoate decarboxylation, EC 1.1.1.85
   3-Carboxy-4-methyl-2-oxopentanoate + H+ => 4-Methyl-2-oxopentanoate + CO2  (cytosol)
   Genes: NZ_CP059048_1_1148 (can also be spontaneous)

11. 3-isopropylmalate dehydratase, EC 4.2.1.33
   3-Carboxy-2-hydroxy-4-methylpentanoate <=> 2-Isopropylmaleate + H2O  (cytosol)
   Genes: NZ_CP059048_1_1149 and NZ_CP059048_1_1150

12. L-threonine deaminase, EC 4.3.1.19
   L-Threonine => 2-Oxobutanoate + Ammonium  (cytosol)
   Genes: NZ_CP059048_1_1156

13. 2-aceto-2-hydroxybutanoate synthase, EC 2.2.1.6
   2-Oxobutanoate + H+ + Pyruvate => (S)-2-Aceto-2-hydroxybutanoate + CO2  (cytosol)
   Genes: NZ_CP059048_1_1115 or NZ_CP059048_1_1153 or (NZ_CP059048_1_1153 and NZ_CP059048_1_1154)

14. Ketol-acid reductoisomerase (2-Acetolactate), EC 1.1.1.86
   (S)-2-Aceto-2-hydroxybutanoate + H+ + Nicotinamide adenine dinucleotide phosphate - reduced <=> (R)-2,3-Dihydroxy-3-methylpentanoate + Nicotinamide adenine dinucleotide phosphate  (cytosol)
   Genes: NZ_CP059048_1_1155

15. Dihydroxy-acid dehydratase (2,3-dihydroxy-3-methylpentanoate), EC 4.2.1.9
   (R)-2,3-Dihydroxy-3-methylpentanoate => (S)-3-Methyl-2-oxopentanoate + H2O  (cytosol)

Subsystem: Valine, leucine, and isoleucine metabolism